One subsystem of Model Exported from COBRA Toolbox (emilpaulitz/PCM), a genome-scale metabolic model of an organism or community that the file does not name: 6 reactions and 7 genes.

1. GCEA kinase, EC 2.7.1.31
   Adenosine 5-triphosphate + Glycerate -> Adenosine 5-diphosphate + H+, proton + 3-Phosphoglycerate  (chloroplast)
   Genes: ATAre_6_1G71810

2. RuBisCO, EC 4.1.1.39
   O2, oxygen + Ribulose 1,5-bisphosphate + 3 rubisco carboxylation/oxygenation constraint -> 2 H+, proton + 3-Phosphoglycerate + 2-Phosphoglycolate  (chloroplast)
   Genes: AtCg00490 and ATAre_6_1G59230

3. 2-phosphoglycolate phosphohydrolase, EC 3.1.3.18
   H2O, water + 2-Phosphoglycolate -> Orthophosphate + Glycolate  (chloroplast)
   Genes: ATAre_6_5G36350

4. RuBisCO, EC 4.1.1.39
   O2, oxygen + Ribulose 1,5-bisphosphate + 3 rubisco carboxylation/oxygenation constraint -> 2 H+, proton + 3-Phosphoglycerate + 2-Phosphoglycolate  (chloroplast)
   Genes: AtCg00490 and ATAre_6_5G37670

5. RuBisCO, EC 4.1.1.39
   O2, oxygen + Ribulose 1,5-bisphosphate + 3 rubisco carboxylation/oxygenation constraint -> 2 H+, proton + 3-Phosphoglycerate + 2-Phosphoglycolate  (chloroplast)
   Genes: AtCg00490 and ATAre_6_5G37680

6. RuBisCO, EC 4.1.1.39
   O2, oxygen + Ribulose 1,5-bisphosphate + 3 rubisco carboxylation/oxygenation constraint -> 2 H+, proton + 3-Phosphoglycerate + 2-Phosphoglycolate  (chloroplast)
   Genes: AtCg00490 and ATAre_6_5G37690

Genes: ATAre_6_1G71810, ATAre_6_5G36350, AtCg00490, ATAre_6_1G59230, ATAre_6_5G37670, ATAre_6_5G37680, ATAre_6_5G37690

Subsystem: MetaCyc:photorespiration III